A KEGG organism pathway
Organism: Pseudomonas sp. SXM-1 (Prokaryotes > Bacteria > other Gammaproteobacteria > Pseudomonas)
The steps and any description are KEGG's general ones. This genome's genes are matched to them by orthology.
Only part of this genome's gene assignments is listed here.

## Genes
- ppk1 (DCC84_32665): polyphosphate kinase [K00937; EC 2.7.4.1]
- pnp (DCC84_04135): polyribonucleotide nucleotidyltransferase [K00962; EC 2.7.7.8]
- rho (DCC84_32605): transcription termination factor Rho [K03628]
- hfq (DCC84_02740): host factor-I protein [K03666]
- rhlB (DCC84_28205): ATP-dependent RNA helicase RhlB [K03732; EC 5.6.2.7]
- dnaK (DCC84_04025): molecular chaperone DnaK [K04043]
- groL (DCC84_27325): chaperonin GroEL [K04077; EC 5.6.1.7]
- DCC84_09575: DEAD/DEAH box helicase [K05592; EC 5.6.2.7]

The pathway described above: RNA degradation - Pseudomonas sp. SXM-1
KEGG pathway pssx03018
Class: Genetic Information Processing > Folding, sorting and degradation

The correct processing, quality control and turnover of cellular RNA molecules are critical to many aspects in the expression of genetic information. In eukaryotes, two major pathways of mRNA decay exist and both pathways are initiated by poly(A) shortening of the mRNA. In the 5' to 3' pathway, this is followed by decapping which then permits the 5' to 3' exonucleolytic degradation of transcripts. In the 3' to 5' pathway, the exosome, a large multisubunit complex, plays a key role. The exosome exists in archaeal cells, too. In bacteria, endoribonuclease E, a key enzyme involved in RNA decay and processing, organizes a protein complex called degradosome. RNase E or R interacts with the phosphate-dependent exoribonuclease polynucleotide phosphorylase, DEAD-box helicases, and additional factors in the RNA-degrading complex.
